Pinene, camphor and geraniol degradation - Klebsiella pneumoniae Kp52.145
KEGG pathway kpnk00907
Organism: Klebsiella pneumoniae Kp52.145 (Prokaryotes > Bacteria > Enterobacteria > Klebsiella)
Derived from the reference map by orthology, which does not show that the pathway is active here.
Class: Metabolism > Metabolism of terpenoids and polyketides

Reactions
  Geraniol => Geranial. Geraniol + NADP+ <=> Geranial + NADPH + H+ (R03581, EC 1.1.1.183). Catalysed by alcohol/geraniol dehydrogenase (NADP+): yjgB (BN49_4754).
  7-Methyl-3-oxo-6-octenoyl-CoA => 5-Methylhex-4-enoyl-CoA. 7-Methyl-3-oxo-6-octenoyl-CoA + CoA <=> 5-Methylhex-4-enoyl-CoA + Acetyl-CoA (R08091, EC 2.3.1.16). Catalysed by acetyl-CoA acyltransferase: paaJ2 (BN49_2649), fadI (BN49_3941), fadA (BN49_4500).
  (2E)-5-Methylhexa-2,4-dienoyl-CoA => 3-Hydroxy-5-methylhex-4-enoyl-CoA. (2E)-5-Methylhexa-2,4-dienoyl-CoA + H2O <=> 3-Hydroxy-5-methylhex-4-enoyl-CoA (R08093, EC 4.2.1.17). Catalysed by enoyl-CoA hydratase: paaF (BN49_2536); 3-hydroxyacyl-CoA dehydrogenase / enoyl-CoA hydratase / 3-hydroxybutyryl-CoA epimerase: fadJ (BN49_3940); 3-hydroxyacyl-CoA dehydrogenase / enoyl-CoA hydratase / 3-hydroxybutyryl-CoA epimerase / enoyl-CoA isomerase: fadB (BN49_4499).
  3-Hydroxy-5-methylhex-4-enoyl-CoA => 5-Methyl-3-oxo-4-hexenoyl-CoA. 3-Hydroxy-5-methylhex-4-enoyl-CoA + NAD+ <=> 5-Methyl-3-oxo-4-hexenoyl-CoA + NADH + H+ (R08094, EC 1.1.1.35). Catalysed by 3-hydroxyacyl-CoA dehydrogenase / enoyl-CoA hydratase / 3-hydroxybutyryl-CoA epimerase: fadJ; 3-hydroxyacyl-CoA dehydrogenase / enoyl-CoA hydratase / 3-hydroxybutyryl-CoA epimerase / enoyl-CoA isomerase: fadB.
  5-Methyl-3-oxo-4-hexenoyl-CoA => 3-Methylcrotonyl-CoA. 5-Methyl-3-oxo-4-hexenoyl-CoA + CoA <=> 3-Methylcrotonyl-CoA + Acetyl-CoA (R08095, EC 2.3.1.16). Catalysed by acetyl-CoA acyltransferase: paaJ2, fadI, fadA.
  cis-2-Methyl-5-isopropylhexa-2,5-dienoyl-CoA => 3-Hydroxy-2,6-dimethyl-5-methylene-heptanoyl-CoA. cis-2-Methyl-5-isopropylhexa-2,5-dienoyl-CoA + H2O <=> 3-Hydroxy-2,6-dimethyl-5-methylene-heptanoyl-CoA (R06411, EC 4.2.1.17). Catalysed by enoyl-CoA hydratase: paaF; 3-hydroxyacyl-CoA dehydrogenase / enoyl-CoA hydratase / 3-hydroxybutyryl-CoA epimerase: fadJ; 3-hydroxyacyl-CoA dehydrogenase / enoyl-CoA hydratase / 3-hydroxybutyryl-CoA epimerase / enoyl-CoA isomerase: fadB.
  trans-2-Methyl-5-isopropylhexa-2,5-dienoyl-CoA => 3-Hydroxy-2,6-dimethyl-5-methylene-heptanoyl-CoA. trans-2-Methyl-5-isopropylhexa-2,5-dienoyl-CoA + H2O <=> 3-Hydroxy-2,6-dimethyl-5-methylene-heptanoyl-CoA (R06412, EC 4.2.1.17). Catalysed by enoyl-CoA hydratase: paaF; 3-hydroxyacyl-CoA dehydrogenase / enoyl-CoA hydratase / 3-hydroxybutyryl-CoA epimerase: fadJ; 3-hydroxyacyl-CoA dehydrogenase / enoyl-CoA hydratase / 3-hydroxybutyryl-CoA epimerase / enoyl-CoA isomerase: fadB.
  Nerol => cis-Citral. Nerol + NADP+ <=> cis-Citral + NADPH + H+ (R08083, EC 1.1.1.183). Catalysed by alcohol/geraniol dehydrogenase (NADP+): yjgB.
